Path2Models BMID000000142821: Peptidoglycan biosynthesis
Organism: Chlamydia trachomatis L2b/Ams2
13 reactions and 15 genes.
The model assigns no subsystems; reactions are grouped by the KEGG pathway of their KEGG reaction, so a group may be only a fragment of its pathway. Arrows are two-way because the pipeline did not curate directions.

1. UDP-N-acetylmuramoyl-L-alanyl-D-glutamyl-meso-2,6-diaminoheptanedioate:D-alanyl-D-alanine ligase(ADP-forming), EC 6.3.2.10, 6.3.2.15
   H(+) + UDP-N-acetylmuramoyl-L-alanyl-D-glutamyl-6-carboxy-L-lysyl-D-alanyl-D-alanine + ADP + phosphate <-> UDP-N-acetylmuramoyl-L-alanyl-D-gamma-glutamyl-meso-2,6-diaminoheptanedioate(4-) + ATP + D-alanyl-D-alanine  (intracellular)
   Genes: L2BAMS2_00804 or MetaCyc_GJU4_805_MONOMER
   KEGG R04617

2. UDP-N-acetylmuramoyl-L-alanyl-D-glutamyl-L-lysine:alanyl-D-alanine ligase (ADP-forming), EC 6.3.2.10
   H(+) + ADP + UDP-N-acetyl-alpha-D-muramoyl-L-alanyl-gamma-D-glutamyl-L-lysyl-D-alanyl-D-alanine + phosphate <-> ATP + D-alanyl-D-alanine + UDP-N-acetylmuramoyl-L-alanyl-D-gamma-glutamyl-L-lysine(3-)  (intracellular)
   Genes: L2BAMS2_00804
   KEGG R04573

3. D-alanine:D-alanine ligase (ADP-forming), EC 6.3.2.4
   H(+) + D-alanyl-D-alanine + ADP + phosphate <-> 2 D-alanine zwitterion + ATP  (intracellular)
   Genes: MetaCyc_GJU4_811_MONOMER
   KEGG R01150

4. UDP-N-acetylmuramoyl-L-alanyl-D-glutamate:(L)-meso-2,6-diaminoheptanedioate gamma-ligase (ADP-forming), EC 6.3.2.13
   H(+) + UDP-N-acetylmuramoyl-L-alanyl-D-gamma-glutamyl-meso-2,6-diaminoheptanedioate(4-) + ADP + phosphate <-> ATP + meso-2,6-diaminopimelic acid dizwitterion + UDP-N-acetylmuramoyl-L-alanyl-D-glutamate(4-)  (intracellular)
   Genes: L2BAMS2_00274 or MetaCyc_GJU4_283_MONOMER
   KEGG R02788

5. UDP-N-acetylmuramoyl-L-alanine:D-glutamate ligase(ADP-forming), EC 6.3.2.9
   H(+) + ADP + phosphate + UDP-N-acetylmuramoyl-L-alanyl-D-glutamate(4-) <-> UDP-N-acetylmuramoyl-L-alaninate(3-) + ATP + D-glutamate  (intracellular)
   Genes: L2BAMS2_00806 or MetaCyc_GJU4_807_MONOMER
   KEGG R02783

6. UDP-N-acetylmuramate:L-alanine ligase (ADP-forming), EC 6.3.2.8
   H(+) + UDP-N-acetylmuramoyl-L-alaninate(3-) + ADP + phosphate <-> ATP + L-alanine zwitterion + UDP-N-acetyl-alpha-D-muramate  (intracellular)
   Genes: MetaCyc_GJU4_811_MONOMER
   KEGG R03193

7. UDP-N-acetylmuramate:NADP+ oxidoreductase, EC 1.1.1.158
   H(+) + NADH(2-) + UDP-N-acetyl-3-O-(1-carboxylatovinyl)-alpha-D-glucosamine <-> UDP-N-acetyl-alpha-D-muramate + NAD(+)  (intracellular)
   Genes: L2BAMS2_00884
   KEGG R03191

8. UDP-N-acetylmuramate:NADP+ oxidoreductase, EC 1.1.1.158
   H(+) + UDP-N-acetyl-3-O-(1-carboxylatovinyl)-alpha-D-glucosamine + NADPH <-> NADP(+) + UDP-N-acetyl-alpha-D-muramate  (intracellular)
   Genes: L2BAMS2_00884 or MetaCyc_GJU4_885_MONOMER
   KEGG R03192

9. UDP-N-acetyl-D-glucosamine:N-acetyl-alpha-D-muramyl(oyl-L-Ala-gamma-D-Glu-L-Lys-D-Ala-D-Ala)-diphosphoundecaprenol 4-beta-N-acetylglucosaminlytransferase, EC 2.4.1.227
   H(+) + undecaprenyldiphosphonato-N-acetyl-(N-acetylglucosaminyl)muramoyl-L-alanyl-gamma-D-glutamyl-L-lysyl-D-alanyl-D-alanine + UDP <-> undecaprenyldiphosphonato-N-acetylmuramoyl-L-alanyl-D-gamma-glutamyl-L-lysyl-D-alanyl-D-alanine + UDP-N-acetyl-alpha-D-glucosamine(2-)  (intracellular)
   Genes: L2BAMS2_00809 or MetaCyc_GJU4_810_MONOMER
   KEGG R05662, R06173

10. UDPMurAc(oyl-L-Ala-D-gamma-Glu-L-Lys-D-Ala-D-Ala):undecaprenyl-phosphate phospho-N-acetylmuramoyl-pentapeptide-transferase, EC 2.7.8.13
   undecaprenyldiphosphonato-N-acetylmuramoyl-L-alanyl-D-gamma-glutamyl-L-lysyl-D-alanyl-D-alanine + UMP(2-) <-> UDP-N-acetyl-alpha-D-muramoyl-L-alanyl-gamma-D-glutamyl-L-lysyl-D-alanyl-D-alanine + ditrans,octacis-undecaprenyl phosphate  (intracellular)
   Genes: L2BAMS2_00805
   KEGG R05629

11. UDP-N-acetylmuramoyl-L-alanyl-gamma-D-glutamyl-meso-2,6-diaminopimeloyl-D-alanyl-D-alanine:undecaprenyl-phosphate phospho-N-acetylmuramoyl-pentapeptide-transferase, EC 2.7.8.13
   UDP-N-acetylmuramoyl-L-alanyl-D-glutamyl-6-carboxy-L-lysyl-D-alanyl-D-alanine + ditrans,octacis-undecaprenyl phosphate <-> N-acetylmuramoyl-L-alanyl-D-glutamyl-meso-2,6-diaminopimelyl-D-alanyl-D-alanine-diphosphoundecaprenol + UMP(2-)  (intracellular)
   Genes: L2BAMS2_00805 or MetaCyc_GJU4_806_MONOMER
   KEGG R05630

12. UDP-N-acetyl-D-glucosamine:undecaprenyl-diphospho-N-acetylmuramoyl-L-alanyl-gamma-D-glutamyl-meso-2,6-diaminopimeloyl-D-alanyl-D-alanine 4-beta-N-acetylglucosaminlytransferase, EC 2.4.1.227
   H(+) + N-acetylmuramoyl-L-alanyl-D-glutamyl-meso-2,6-diaminopimelyl-D-alanyl-D-alanine-diphosphoundecaprenyl-N-acetylglucosamine + UDP <-> N-acetylmuramoyl-L-alanyl-D-glutamyl-meso-2,6-diaminopimelyl-D-alanyl-D-alanine-diphosphoundecaprenol + UDP-N-acetyl-alpha-D-glucosamine(2-)  (intracellular)
   Genes: L2BAMS2_00809 or MetaCyc_GJU4_810_MONOMER
   KEGG R05032, R06174

13. Phosphoenolpyruvate:UDP-N-acetyl-D-glucosamine 1-carboxyvinyl-transferase, EC 2.5.1.7
   UDP-N-acetyl-alpha-D-glucosamine(2-) + phosphoenolpyruvate <-> UDP-N-acetyl-3-O-(1-carboxylatovinyl)-alpha-D-glucosamine + phosphate  (intracellular)
   Genes: L2BAMS2_00474 or MetaCyc_GJU4_482_MONOMER
   KEGG R00660

Genes: L2BAMS2_00804, MetaCyc_GJU4_805_MONOMER, L2BAMS2_00274, MetaCyc_GJU4_283_MONOMER, L2BAMS2_00474, MetaCyc_GJU4_482_MONOMER, L2BAMS2_00884, MetaCyc_GJU4_885_MONOMER, L2BAMS2_00809, MetaCyc_GJU4_810_MONOMER, L2BAMS2_00805, L2BAMS2_00806, MetaCyc_GJU4_807_MONOMER, MetaCyc_GJU4_806_MONOMER, MetaCyc_GJU4_811_MONOMER